NAD Metabolism in an organism or community that the file does not name
Subsystem of SRR9206104.asm1 (Gibbons-Lab/2021_microbiome_course_data), a genome-scale metabolic model of an organism or community that the file does not name. It holds 6 reactions and 7 genes.
The model file names no subsystems; reactions are grouped by the subsystem or pathway that their identifiers have in BiGG, VMH, KEGG or MetaCyc, so a group may be only a fragment of its pathway.

1. Deamino-NAD+ nucleotidohydrolase (DNADDP), EC 3.6.1.22, 3.6.1.9
   Deamino-NAD+ + H2O => AMP + 2 H+ + Nicotinate D-ribonucleotide  (cytosol)
   Genes: k141_1085_425 or k141_466_39

2. 5'-nucleotidase (NT5C), EC 3.1.3.-, 3.1.3.5
   H2O + Nicotinate D-ribonucleotide => Nicotinate D-ribonucleoside + Phosphate  (cytosol)
   Genes: k141_580_45 or k141_603_265 or k141_603_81

3. Nicotinate-mononucleotide adenylyltransferase (NADS2), EC 6.3.5.1
   ATP + Deamino-NAD+ + L-Glutamine + H2O => AMP + L-Glutamate + H+ + NAD+ + Diphosphate  (cytosol)
   Genes: k141_850_160

4. Nicotinamide ribonucleotide phosphohydrolase (NMNHYD), EC 3.1.3.-, 3.1.3.5
   H2O + NMN => Phosphate + N Ribosylnicotinamide  (cytosol)
   Genes: k141_580_45 or k141_603_265 or k141_603_81

5. Purine nucleoside phosphorylase (PNP), EC 2.4.2.1
   Phosphate + N Ribosylnicotinamide <=> H+ + Nicotinamide + Alpha-D-Ribose 1-phosphate  (cytosol)
   Genes: k141_1084_4

6. Nucleotide phosphatase (NP1), EC 2.4.2.1
   H+ + Nicotinate + Alpha-D-Ribose 1-phosphate => Nicotinate D-ribonucleoside + Phosphate  (cytosol)
   Genes: k141_1084_4